Cardiolipin Biosynthesis CL(i-13:0/a-17:0/i-24:0/18:2(9Z,11Z)) (SMP0056216, PW057134)

Organism: Homo sapiens
Category: Disease

Description:
Cardiolipin (CL) is an important component of the inner mitochondrial membrane where it constitutes about 20% of the total lipid composition. It is essential for the optimal function of numerous enzymes that are involved in mitochondrial energy metabolism. (Wikipedia) Cardiolipin biosynthesis occurs mainly in the mitochondria, but there also exists an alternative synthesis route for CDP-diacylglycerol that takes place in the endoplasmic reticulum. This second route may supplement this pathway. All membrane-localized enzymes are coloured dark green in the image. First, dihydroxyacetone phosphate (or glycerone phosphate) from glycolysis is used by the cytosolic enzyme glycerol-3-phosphate dehydrogenase [NAD(+)] to synthesize sn-glycerol 3-phosphate. Second, the mitochondrial outer membrane enzyme glycerol-3-phosphate acyltransferase esterifies an acyl-group to the sn-1 position of sn-glycerol 3-phosphate to form 1-acyl-sn-glycerol 3-phosphate (lysophosphatidic acid or LPA). Third, the enzyme 1-acyl-sn-glycerol-3-phosphate acyltransferase converts LPA into phosphatidic acid (PA or 1,2-diacyl-sn-glycerol 3-phosphate) by esterifying an acyl-group to the sn-2 position of the glycerol backbone. PA is then transferred to the inner mitochondrial membrane to continue cardiolipin synthesis. Fourth, magnesium-dependent phosphatidate cytidylyltransferase catalyzes the conversion of PA into CDP-diacylglycerol. Fifth, CDP-diacylglycerol--glycerol-3-phosphate 3-phosphatidyltransferase synthesizes phosphatidylglycerophosphate (PGP). Sixth, phosphatidylglycerophosphatase and protein-tyrosine phosphatase dephosphorylates PGP to form phosphatidylglycerol (PG). Last, cardiolipin synthase catalyzes the synthesis of cardiolipin by transferring a phosphatidyl group from a second CDP-diacylglycerol to PG. It requires a divalent metal cation cofactor. Newly synthesized cardiolipins undergo remodeling, a process carried out by the enzyme tafazzin. A mutated tafazzin gene disrupts this post-synthetic remodeling and causes Barth syndrome (BTHS), an X-linked human disease (PMID: 16973164). BTHS patients seem to lack acyl specificity and consequently, many potential cardiolipin species can exist (PMID: 16226238).

Reactions and transport:
1. NADH + Dihydroxyacetone phosphate + Hydrogen Ion => NAD + Glycerol 3-phosphate; enzyme: Glycerol-3-phosphate dehydrogenase [NAD(+)], cytoplasmic (GPD1)
2. Isotridecanoyl-CoA + Glycerol 3-phosphate => Coenzyme A + LPA(i-13:0/0:0); enzyme: Glycerol-3-phosphate acyltransferase 1, mitochondrial (GPAM)
3. Anteisoheptadecanoyl-CoA + LPA(i-13:0/0:0) => Coenzyme A + PA(i-13:0/a-17:0); enzyme: 1-acyl-sn-glycerol-3-phosphate acyltransferase epsilon (AGPAT5)
4. Cytidine triphosphate + PA(i-13:0/a-17:0) => CDP-DG(i-13:0/a-17:0) + Pyrophosphate; enzyme: Phosphatidate cytidylyltransferase 2 (CDS2); EC 2.7.7.41
5. CDP-DG(i-13:0/a-17:0) + Glycerol 3-phosphate => Cytidine monophosphate + PGP(i-13:0/a-17:0); enzyme: CDP-diacylglycerol--glycerol-3-phosphate 3-phosphatidyltransferase, mitochondrial (PGS1); EC 2.7.8.5
6. Water + PGP(i-13:0/a-17:0) => PG(i-13:0/a-17:0) + Phosphate; enzyme: Phosphatidylglycerophosphatase and protein-tyrosine phosphatase 1 (PTPMT1)
7. CDP-DG(i-24:0/18:2(9Z,11Z)) + PG(i-13:0/a-17:0) => Cytidine monophosphate + CL(i-13:0/a-17:0/i-24:0/18:2(9Z,11Z)); enzyme: Cardiolipin synthase (CRLS1)

Linked pathways:
Glycolysis via Dihydroxyacetone phosphate

Proteins:
Phosphatidate cytidylyltransferase 2 (CDS2, O95674); Cardiolipin synthase (CRLS1, Q9UJA2); CDP-diacylglycerol--glycerol-3-phosphate 3-phosphatidyltransferase, mitochondrial (PGS1, Q32NB8); Glycerol-3-phosphate acyltransferase 1, mitochondrial (GPAM, Q9HCL2); Glycerol-3-phosphate dehydrogenase [NAD(+)], cytoplasmic (GPD1, P21695); Phosphatidylglycerophosphatase and protein-tyrosine phosphatase 1 (PTPMT1, Q8WUK0); 1-acyl-sn-glycerol-3-phosphate acyltransferase epsilon (AGPAT5, Q9NUQ2)

Metabolites:
Anteisoheptadecanoyl-CoA; CDP-DG(i-13:0/a-17:0); CDP-DG(i-24:0/18:2(9Z,11Z)); CL(i-13:0/a-17:0/i-24:0/18:2(9Z,11Z)); Coenzyme A; Cytidine monophosphate; Cytidine triphosphate; Dihydroxyacetone phosphate; Glycerol 3-phosphate; Hydrogen Ion; Isotridecanoyl-CoA; LPA(i-13:0/0:0); NAD; NADH; PA(i-13:0/a-17:0); PG(i-13:0/a-17:0); PGP(i-13:0/a-17:0); Phosphate; Pyrophosphate; Water

References:
PMID 16678169, PMID 21173190, PMID 22409430, PMID 18238778, PMID 16460752, PMID 24549054, PMID 7772607, PMID 14702039, PMID 17974005